Atrazine degradation in Lactiplantibacillus plantarum
Subsystem of Lactobacillus plantarum strain P31 (Tjmoutinho/Lactobacillus), a genome-scale metabolic model of Lactiplantibacillus plantarum. It holds 4 reactions and 3 genes.
The model file names no subsystems; reactions are grouped by the subsystem or pathway that their identifiers have in BiGG, VMH, KEGG or MetaCyc, so a group may be only a fragment of its pathway.

1. rxn04779, EC 3.5.4.-
   H2O + H+ + Cyromazine <=> NH3 + N-Cyclopropylammeline  (cytosol)
   Genes: 1590_._328_._peg_._1027

2. rxn04780, EC 3.5.4.-
   H2O + H+ + N-Cyclopropylammeline <=> NH3 + N-Cyclopropylammelide  (cytosol)
   Genes: 1590_._328_._peg_._1027

3. rxn04781, EC 3.5.4.-
   H2O + H+ + N-Cyclopropylammelide <=> Cyanuric acid + Cyclopropylamine  (cytosol)
   Genes: 1590_._328_._peg_._1027

4. biuret amidohydrolase, EC 3.5.1.84
   H2O + Biuret <=> NH3 + Allophanate  (cytosol)
   Genes: 1590_._328_._peg_._1048 or 1590_._328_._peg_._1101